# Metabolic pathways - Rickettsia massiliae AZT80 (part 2 of 2)
KEGG pathway rmi01100
Organism: Rickettsia massiliae AZT80 (Prokaryotes > Bacteria > Alphaproteobacteria > Rickettsia)
Derived from the reference map by orthology, which does not show that the pathway is active here.

[Guanine ribonucleotide biosynthesis, IMP => GDP,GTP (module M00050, partly present)]
3. GMP <=> GDP. ATP + GMP <=> ADP + GDP (R00332, EC 2.7.4.8). Catalysed by guanylate kinase: gmk (RMB_01955).
4. GDP <=> GTP. ATP + GDP <=> ADP + GTP (R00330, EC 2.7.4.6). Catalysed by nucleoside-diphosphate kinase: ndk.

[Further reactions]
Propanoyl-CoA <=> (S)-Methylmalonyl-CoA. ATP + Propanoyl-CoA + HCO3- <=> ADP + Orthophosphate + (S)-Methylmalonyl-CoA (R01859, EC 6.4.1.3). Catalysed by propionyl-CoA carboxylase alpha subunit: RMB_03185; propionyl-CoA carboxylase beta subunit: RMB_03180.
D-Ribose 5-phosphate <=> D-Ribulose 5-phosphate (R01056, EC 5.3.1.6). Catalysed by ribose 5-phosphate isomerase B: RMB_06075.
7,8-Dihydroneopterin <=> 6-(Hydroxymethyl)-7,8-dihydropterin. 7,8-Dihydroneopterin <=> Glycolaldehyde + 6-(Hydroxymethyl)-7,8-dihydropterin (R03504, EC 4.1.2.25). Catalysed by 7,8-dihydroneopterin aldolase/epimerase/oxygenase: RMB_00400.
Dihydropteroate <=> Dihydrofolate. ATP + Dihydropteroate + L-Glutamate <=> ADP + Orthophosphate + Dihydrofolate (R02237, EC 6.3.2.12, 6.3.2.17). Catalysed by dihydrofolate synthase / folylpolyglutamate synthase: RMB_04600.
5'-Methylthioadenosine <=> S-Methyl-5-thio-D-ribose 1-phosphate. 5'-Methylthioadenosine + Orthophosphate <=> Adenine + S-Methyl-5-thio-D-ribose 1-phosphate (R01402, EC 2.4.2.28). Catalysed by purine-nucleoside/S-methyl-5'-thioadenosine phosphorylase / adenosine deaminase: RMB_04660.
1-(5-Phospho-D-ribosyl)-5-amino-4-imidazolecarboxylate <=> 1-(5'-Phosphoribosyl)-5-amino-4-(N-succinocarboxamide)-imidazole. ATP + 1-(5-Phospho-D-ribosyl)-5-amino-4-imidazolecarboxylate + L-Aspartate <=> ADP + Orthophosphate + 1-(5'-Phosphoribosyl)-5-amino-4-(N-succinocarboxamide)-imidazole (R04591, EC 6.3.2.6). Catalysed by phosphoribosylaminoimidazole-succinocarboxamide synthase: RMB_01610.
trans-Anhydromevalonate 5-phosphate <=> Isopentenyl phosphate. trans-Anhydromevalonate 5-phosphate <=> Isopentenyl phosphate + CO2 (R12895, EC 4.1.1.126). Catalysed by flavin prenyltransferase: RMB_03940.
Isopentenyl diphosphate <=> Dimethylallyl diphosphate (R01123, EC 5.3.3.2). Catalysed by isopentenyl-diphosphate Delta-isomerase: RMB_04410.
3-Methyl-2-oxobutanoic acid <=> L-Valine. L-Valine + 2-Oxoglutarate <=> 3-Methyl-2-oxobutanoic acid + L-Glutamate (R01214, EC 2.6.1.42). Catalysed by branched-chain amino acid aminotransferase: RMB_05065.
(S)-3-Methyl-2-oxopentanoic acid <=> L-Isoleucine. L-Isoleucine + 2-Oxoglutarate <=> (S)-3-Methyl-2-oxopentanoic acid + L-Glutamate (R02199, EC 2.6.1.42). Catalysed by branched-chain amino acid aminotransferase: RMB_05065.
Glycine <=> Ammonia. Glycine + Tetrahydrofolate + NAD+ <=> 5,10-Methylenetetrahydrofolate + Ammonia + CO2 + NADH + H+ (R01221, EC 1.4.1.27). Catalysed by dihydrolipoyl dehydrogenase: RMB_01725, RMB_04265.
Guanosine <=> alpha-D-Ribose 1-phosphate. Guanosine + Orthophosphate <=> Guanine + alpha-D-Ribose 1-phosphate (R02147, EC 2.4.2.1). Catalysed by purine-nucleoside/S-methyl-5'-thioadenosine phosphorylase / adenosine deaminase: RMB_04660.
FMN <=> FAD. ATP + FMN <=> Diphosphate + FAD (R00161, EC 2.7.7.2). Catalysed by FAD synthetase: RMB_05230.
Demethylmenaquinol <=> Menaquinol. Demethylmenaquinol + S-Adenosyl-L-methionine <=> Menaquinol + S-Adenosyl-L-homocysteine (R09736, EC 2.1.1.163). Catalysed by demethylmenaquinone methyltransferase / 2-methoxy-6-polyprenyl-1,4-benzoquinol methylase: ubiE.
UDP-glucose <=> UDP-glucuronate. UDP-glucose + H2O + 2 NAD+ <=> UDP-glucuronate + 2 NADH + 2 H+ (R00286, EC 1.1.1.22). Catalysed by UDPglucose 6-dehydrogenase: RMB_01865.
Coproporphyrin III <=> Fe-coproporphyrin III. Fe-coproporphyrin III + 2 H+ <=> Coproporphyrin III + Fe2+ (R11329, EC 4.99.1.9). Catalysed by protoporphyrin/coproporphyrin ferrochelatase: hemH.
(Z)-But-2-ene-1,2,3-tricarboxylate <=> (2S,3R)-3-Hydroxybutane-1,2,3-tricarboxylate. (2S,3R)-3-Hydroxybutane-1,2,3-tricarboxylate <=> (Z)-But-2-ene-1,2,3-tricarboxylate + H2O (R04425, EC 4.2.1.99). Catalysed by aconitate hydratase A / 2-methylisocitrate dehydratase: RMB_01755.
L-Leucine <=> 4-Methyl-2-oxopentanoate. L-Leucine + 2-Oxoglutarate <=> 4-Methyl-2-oxopentanoate + L-Glutamate (R01090, EC 2.6.1.42). Catalysed by branched-chain amino acid aminotransferase: RMB_05065.
D-Mannose 6-phosphate <=> D-Mannose 1-phosphate (R01818, EC 5.4.2.8). Catalysed by phosphomannomutase: RMB_04725.
Oxaloacetate <=> L-Aspartate. L-Aspartate + 2-Oxoglutarate <=> Oxaloacetate + L-Glutamate (R00355, EC 2.6.1.1). Catalysed by aspartate aminotransferase: RMB_00560.
Glycine <=> 5-Aminolevulinate. Succinyl-CoA + Glycine <=> 5-Aminolevulinate + CoA + CO2 (R00830, EC 2.3.1.37). Catalysed by 5-aminolevulinate synthase: RMB_06965.
N-Acetyl-L-glutamate <=> N-Acetyl-L-glutamate 5-phosphate. ATP + N-Acetyl-L-glutamate <=> ADP + N-Acetyl-L-glutamate 5-phosphate (R02649, EC 2.7.2.8). Catalysed by acetylglutamate kinase: RMB_00825.
Anthraniloyl-CoA <=> 2-Methylquinolin-4-ol. Anthraniloyl-CoA + 2 Malonyl-CoA <=> 2-Methylquinolin-4-ol + 3 CO2 + 3 CoA (R12049, EC 2.3.1.-). Catalysed by acyl carrier protein: acpP (RMB_01990).
Adenosine <=> Inosine. Adenosine + H2O <=> Inosine + Ammonia (R01560, EC 3.5.4.4). Catalysed by purine-nucleoside/S-methyl-5'-thioadenosine phosphorylase / adenosine deaminase: RMB_04660.
Inosine <=> Hypoxanthine. Inosine + Orthophosphate <=> Hypoxanthine + alpha-D-Ribose 1-phosphate (R01863, EC 2.4.2.1). Catalysed by purine-nucleoside/S-methyl-5'-thioadenosine phosphorylase / adenosine deaminase: RMB_04660.
7,8-Dihydroneopterin 3'-triphosphate <=> 6-Pyruvoyltetrahydropterin. 7,8-Dihydroneopterin 3'-triphosphate <=> 6-Pyruvoyltetrahydropterin + Triphosphate (R04286, EC 4.2.3.12). Catalysed by 6-pyruvoyltetrahydropterin/6-carboxytetrahydropterin synthase: RMB_01295.
N-Acetyl-alpha-D-glucosamine 1-phosphate <=> UDP-N-acetyl-alpha-D-glucosamine. UTP + N-Acetyl-alpha-D-glucosamine 1-phosphate <=> Diphosphate + UDP-N-acetyl-alpha-D-glucosamine (R00416, EC 2.7.7.23). Catalysed by UDP-N-acetylglucosamine pyrophosphorylase: RMB_04330.
UDP-N-acetyl-alpha-D-glucosamine <=> UDP-N-acetyl-3-(1-carboxyvinyl)-D-glucosamine. Phosphoenolpyruvate + UDP-N-acetyl-alpha-D-glucosamine <=> UDP-N-acetyl-3-(1-carboxyvinyl)-D-glucosamine + Orthophosphate (R00660, EC 2.5.1.7). Catalysed by UDP-N-acetylglucosamine 1-carboxyvinyltransferase: RMB_03555.
UDP-N-acetyl-3-(1-carboxyvinyl)-D-glucosamine <=> UDP-N-acetylmuramate. UDP-N-acetylmuramate + NAD+ <=> UDP-N-acetyl-3-(1-carboxyvinyl)-D-glucosamine + NADH + H+ (R03191, EC 1.3.1.98). Catalysed by UDP-N-acetylmuramate dehydrogenase: murB (RMB_06480).
UDP-N-acetyl-3-(1-carboxyvinyl)-D-glucosamine <=> UDP-N-acetylmuramate. UDP-N-acetylmuramate + NADP+ <=> UDP-N-acetyl-3-(1-carboxyvinyl)-D-glucosamine + NADPH + H+ (R03192, EC 1.3.1.98). Catalysed by UDP-N-acetylmuramate dehydrogenase: murB.
Ammonia <=> L-Glutamine. ATP + L-Glutamate + Ammonia <=> ADP + Orthophosphate + L-Glutamine (R00253, EC 6.3.1.2). Catalysed by glutamine synthetase: RMB_04665.
(2R)-3-Sulfolactate <=> 3-Sulfopyruvate. (2R)-3-Sulfolactate + NAD+ <=> 3-Sulfopyruvate + NADH + H+ (R07136, EC 1.1.1.37). Catalysed by malate dehydrogenase: RMB_05435.
L-Tyrosine <=> 3-(4-Hydroxyphenyl)pyruvate. L-Tyrosine + 2-Oxoglutarate <=> 3-(4-Hydroxyphenyl)pyruvate + L-Glutamate (R00734, EC 2.6.1.1). Catalysed by aspartate aminotransferase: RMB_00560.
Dephospho-CoA <=> CoA. ATP + Dephospho-CoA <=> ADP + CoA (R00130, EC 2.7.1.24). Catalysed by dephospho-CoA kinase: coaE (RMB_02330).
1D-myo-Inositol 3-phosphate <=> myo-Inositol. 1D-myo-Inositol 3-phosphate + H2O <=> myo-Inositol + Orthophosphate (R01187, EC 3.1.3.25). Catalysed by myo-inositol-1(or 4)-monophosphatase: RMB_06540.
Dihydrolipoylprotein <=> Lipoylprotein. Dihydrolipoylprotein + NAD+ <=> Lipoylprotein + NADH + H+ (R03815, EC 1.8.1.4). Catalysed by dihydrolipoyl dehydrogenase: RMB_01725, RMB_04265.
UDP-alpha-D-galactose <=> UDP-glucose. UDP-glucose <=> UDP-alpha-D-galactose (R00291, EC 5.1.3.2). Catalysed by UDP-glucose 4-epimerase: RMB_05780.
1-Acyl-sn-glycerol 3-phosphate <=> Phosphatidate. Phosphatidate + CoA <=> 1-Acyl-sn-glycerol 3-phosphate + Acyl-CoA (R02241, EC 2.3.1.51). Catalysed by 1-acyl-sn-glycerol-3-phosphate acyltransferase: RMB_04165.
dTDP-4-dehydro-beta-L-rhamnose <=> dTDP-L-rhamnose. dTDP-L-rhamnose + NADP+ <=> dTDP-4-dehydro-beta-L-rhamnose + NADPH + H+ (R02777, EC 1.1.1.133). Catalysed by dTDP-4-dehydrorhamnose reductase: RMB_05785.
UDP-2-acetamido-2,6-dideoxy-beta-L-talose <=> UDP-N-acetyl-beta-L-fucosamine (R10676, EC 5.1.3.28). Catalysed by UDP-N-acetyl-L-fucosamine synthase: RMB_05775.
Phenylpyruvate <=> L-Phenylalanine. L-Phenylalanine + 2-Oxoglutarate <=> Phenylpyruvate + L-Glutamate (R00694, EC 2.6.1.1). Catalysed by aspartate aminotransferase: RMB_00560.
UDP-N-acetyl-alpha-D-glucosamine <=> UDP-N-acetyl-D-mannosamine (R00420, EC 5.1.3.14). Catalysed by UDP-N-acetylglucosamine 2-epimerase (non-hydrolysing): RMB_05775.
Ubiquinone + NADH + H+ => Ubiquinol + NAD+. Ubiquinone + NADH + H+ + 4 H+ <=> Ubiquinol + NAD+ + 4 H+ (R11945, EC 7.1.1.2). Catalysed by NADH-quinone oxidoreductase subunit A: RMB_05605; NADH-quinone oxidoreductase subunit B: RMB_05610; NADH-quinone oxidoreductase subunit C: RMB_05615; NADH-quinone oxidoreductase subunit D: RMB_05620; NADH-quinone oxidoreductase subunit E: RMB_05630; NADH-quinone oxidoreductase subunit F: RMB_00915; NADH-quinone oxidoreductase subunit G: RMB_01765; NADH-quinone oxidoreductase subunit H: RMB_01770; NADH-quinone oxidoreductase subunit I: RMB_01775; NADH-quinone oxidoreductase subunit J: RMB_01805; NADH-quinone oxidoreductase subunit K: RMB_01800; NADH-quinone oxidoreductase subunit L: RMB_01795; NADH-quinone oxidoreductase subunit M: RMB_01790; NADH-quinone oxidoreductase subunit N: RMB_03965.
D-Ribose 5-phosphate <=> 5-Phospho-alpha-D-ribose 1-diphosphate. ATP + D-Ribose 5-phosphate <=> AMP + 5-Phospho-alpha-D-ribose 1-diphosphate (R01049, EC 2.7.6.1). Catalysed by ribose-phosphate pyrophosphokinase: RMB_00530.
2-Oxoadipate <=> Glutaryl-CoA. 2-Oxoadipate + CoA + NAD+ <=> Glutaryl-CoA + CO2 + NADH + H+ (R01933, EC 1.2.1.-). Catalysed by dihydrolipoyl dehydrogenase: RMB_01725, RMB_04265; 2-oxoglutarate dehydrogenase E2 component (dihydrolipoamide succinyltransferase): RMB_01305.
Malonyl-[acyl-carrier protein] + Hexadecanoyl-[acp] <=> 3-Oxostearoyl-[acp]. Hexadecanoyl-[acp] + Malonyl-[acyl-carrier protein] <=> 3-Oxostearoyl-[acp] + Acyl-carrier protein + CO2 (R07762, EC 2.3.1.179). Catalysed by 3-oxoacyl-[acyl-carrier-protein] synthase II: RMB_01985.
3-Oxostearoyl-[acp] <=> (3R)-3-Hydroxyoctadecanoyl-[acyl-carrier protein]. 3-Oxostearoyl-[acp] + NADPH + H+ <=> (3R)-3-Hydroxyoctadecanoyl-[acyl-carrier protein] + NADP+ (R07763, EC 1.1.1.100). Catalysed by 3-oxoacyl-[acyl-carrier protein] reductase: fabG.
(3R)-3-Hydroxyoctadecanoyl-[acyl-carrier protein] <=> (2E)-Octadecenoyl-[acp]. (3R)-3-Hydroxyoctadecanoyl-[acyl-carrier protein] <=> (2E)-Octadecenoyl-[acp] + H2O (R07764, EC 2.3.1.-, 4.2.1.-). Catalysed by 3-hydroxyacyl-[acyl-carrier-protein] dehydratase: fabZ.
(2E)-Octadecenoyl-[acp] <=> Octadecanoyl-[acyl-carrier protein]. (2E)-Octadecenoyl-[acp] + NADH + H+ <=> Octadecanoyl-[acyl-carrier protein] + NAD+ (R07765, EC 1.3.1.9). Catalysed by enoyl-[acyl-carrier protein] reductase I: RMB_05565.
CoA <=> Acyl-carrier protein. CoA + Apo-[acyl-carrier protein] <=> Adenosine 3',5'-bisphosphate + Acyl-carrier protein (R01625, EC 2.7.8.7). Catalysed by holo-[acyl-carrier protein] synthase: acpS (RMB_03565).
Acetoacetyl-CoA <=> Acetoacetate. Succinyl-CoA + Acetoacetate <=> Succinate + Acetoacetyl-CoA (R00410, EC 2.8.3.5). Catalysed by 3-oxoacid CoA-transferase subunit A: RMB_03440; 3-oxoacid CoA-transferase subunit B: RMB_03435.
(R)-3-Hydroxybutanoyl-CoA <=> Poly-beta-hydroxybutyrate. n (R)-3-Hydroxybutanoyl-CoA <=> Poly-beta-hydroxybutyrate + n CoA (R04254, EC 2.3.1.304). Catalysed by poly[(R)-3-hydroxyalkanoate] polymerase subunit PhaC: RMB_02215.
2-Oxoglutarate <=> L-Glutamate. L-Glutamate + NAD+ + H2O <=> 2-Oxoglutarate + Ammonia + NADH + H+ (R00243, EC 1.4.1.2). Catalysed by glutamate dehydrogenase: RMB_02040.
(4R)-4-Hydroxy-2-oxoglutarate <=> L-erythro-4-Hydroxyglutamate. L-erythro-4-Hydroxyglutamate + 2-Oxoglutarate <=> (4R)-4-Hydroxy-2-oxoglutarate + L-Glutamate (R05052, EC 2.6.1.1). Catalysed by aspartate aminotransferase: RMB_00560.
alpha-D-Ribose 1,2-cyclic phosphate 5-phosphate <=> D-Ribose 1,5-bisphosphate. alpha-D-Ribose 1,2-cyclic phosphate 5-phosphate + H2O <=> D-Ribose 1,5-bisphosphate (R10205, EC 3.1.4.55). Catalysed by phosphoribosyl 1,2-cyclic phosphate phosphodiesterase: RMB_07210.
Pyruvate <=> Acetyl-CoA. Pyruvate + CoA + NAD+ <=> Acetyl-CoA + CO2 + NADH + H+ (R00209, EC 1.2.1.104). Catalysed by pyruvate dehydrogenase E1 component subunit alpha: RMB_06410; pyruvate dehydrogenase E1 component subunit beta: RMB_06405; dihydrolipoyl dehydrogenase: RMB_01725, RMB_04265; pyruvate dehydrogenase E2 component (dihydrolipoyllysine-residue acetyltransferase): RMB_04515.
L-Cysteate <=> 3-Sulfopyruvate. L-Cysteate + 2-Oxoglutarate <=> 3-Sulfopyruvate + L-Glutamate (R02433, EC 2.6.1.1). Catalysed by aspartate aminotransferase: RMB_00560.
D-Alanine <=> D-Alanyl-D-alanine. ATP + 2 D-Alanine <=> ADP + Orthophosphate + D-Alanyl-D-alanine (R01150, EC 6.3.2.4). Catalysed by D-alanine-D-alanine ligase: ddl (RMB_06475).
3-Sulfinylpyruvate <=> 3-Sulfino-L-alanine. 3-Sulfino-L-alanine + 2-Oxoglutarate <=> 3-Sulfinylpyruvate + L-Glutamate (R02619, EC 2.6.1.1). Catalysed by aspartate aminotransferase: RMB_00560.
L-Cysteine + [Enzyme]-cysteine <=> [Enzyme]-S-sulfanylcysteine. [Enzyme]-cysteine + L-Cysteine <=> [Enzyme]-S-sulfanylcysteine + L-Alanine (R07460, EC 2.8.1.7). Catalysed by cysteine desulfurase: RMB_04050, RMB_04055.
Mercaptopyruvate <=> L-Cysteine. L-Cysteine + 2-Oxoglutarate <=> Mercaptopyruvate + Glutamate (R00896, EC 2.6.1.1). Catalysed by aspartate aminotransferase: RMB_00560.
2-Oxoglutarate <=> Succinyl-CoA. 2-Oxoglutarate + CoA + NAD+ <=> Succinyl-CoA + CO2 + NADH + H+ (R08549, EC 1.2.1.105). Catalysed by 2-oxoglutarate dehydrogenase E1 component: sucA; dihydrolipoyl dehydrogenase: RMB_01725, RMB_04265; 2-oxoglutarate dehydrogenase E2 component (dihydrolipoamide succinyltransferase): RMB_01305.
Phosphatidylcholine <=> Phosphatidate. Phosphatidylcholine + H2O <=> Phosphatidate + Choline (R01310, EC 3.1.4.4). Catalysed by phospholipase D: RMB_06790.
Mandelonitrile <=> Prunasin. Prunasin + H2O <=> Mandelonitrile + D-Glucose (R02558, EC 3.2.1.21). Catalysed by beta-glucosidase: RMB_02475.
Prunasin <=> Amygdalin. Prunasin + D-Glucose <=> Amygdalin + H2O (R02985, EC 3.2.1.21). Catalysed by beta-glucosidase: RMB_02475.
Quercetin <=> Isoquercitrin. Isoquercitrin + H2O <=> Quercetin + beta-D-Glucose (R13065, EC 3.2.1.21). Catalysed by beta-glucosidase: RMB_02475.
Itaconate <=> Itaconyl-CoA. ATP + Itaconate + CoA <=> ADP + Orthophosphate + Itaconyl-CoA (R02404, EC 6.2.1.5). Catalysed by succinyl-CoA synthetase alpha subunit: RMB_05045; succinyl-CoA synthetase beta subunit: sucC.
Guanosine 3'-diphosphate 5'-triphosphate <=> Guanosine 3',5'-bis(diphosphate). Guanosine 3'-diphosphate 5'-triphosphate + H2O <=> Guanosine 3',5'-bis(diphosphate) + Orthophosphate (R03409, EC 3.6.1.11, 3.6.1.40). Catalysed by exopolyphosphatase / guanosine-5'-triphosphate,3'-diphosphate pyrophosphatase: RMB_06125.
Guanosine 3',5'-bis(diphosphate) <=> GDP. Guanosine 3',5'-bis(diphosphate) + H2O <=> GDP + Diphosphate (R00336, EC 3.1.7.2). Catalysed by guanosine-3',5'-bis(diphosphate) 3'-pyrophosphohydrolase: RMB_03530, RMB_06225.
dGTP <=> Deoxyguanosine. dGTP + H2O <=> Deoxyguanosine + Triphosphate (R01856, EC 3.1.5.1). Catalysed by dGTPase: RMB_00680.
Folinic acid <=> 5,10-Methenyltetrahydrofolate. ATP + Folinic acid + H+ <=> ADP + Orthophosphate + 5,10-Methenyltetrahydrofolate (R02301, EC 6.3.3.2). Catalysed by 5-formyltetrahydrofolate cyclo-ligase: RMB_04260.
Tetrahydrofolate <=> 10-Formyltetrahydrofolate. L-Methionyl-tRNA + 10-Formyltetrahydrofolate <=> Tetrahydrofolate + N-Formylmethionyl-tRNA (R03940, EC 2.1.2.9). Catalysed by methionyl-tRNA formyltransferase: fmt (RMB_01515).
Adenosine <=> Adenine. Adenosine + Orthophosphate <=> Adenine + alpha-D-Ribose 1-phosphate (R01561, EC 2.4.2.1). Catalysed by purine-nucleoside/S-methyl-5'-thioadenosine phosphorylase / adenosine deaminase: RMB_04660.
dADP <=> dAMP. ATP + dAMP <=> ADP + dADP (R01547, EC 2.7.4.3). Catalysed by adenylate kinase: adk.
Dimethylallyl diphosphate <=> tRNA containing 6-isopentenyladenosine. Dimethylallyl diphosphate + tRNA adenine <=> Diphosphate + tRNA containing 6-isopentenyladenosine (R01122, EC 2.5.1.75). Catalysed by tRNA dimethylallyltransferase: miaA (RMB_04730).
CTP <=> CMP. CTP + H2O <=> CMP + Diphosphate (R00515, EC 3.6.1.-). Catalysed by nucleoside triphosphate pyrophosphatase: RMB_06765.
CDP <=> CMP. ATP + CMP <=> ADP + CDP (R00512, EC 2.7.4.25). Catalysed by CMP/dCMP kinase: cmk (RMB_04435).
dCTP <=> dUTP. dCTP + H2O <=> dUTP + Ammonia (R02325, EC 3.5.4.13). Catalysed by dCTP deaminase: dcd (RMB_00650).
dUDP <=> dUMP. ATP + dUMP <=> ADP + dUDP (R02098, EC 2.7.4.9). Catalysed by dTMP kinase: tmk.
L-Serine <=> 5,10-Methylenetetrahydromethanopterin. L-Serine + 5,6,7,8-Tetrahydromethanopterin <=> 5,10-Methylenetetrahydromethanopterin + Glycine + H2O (R09099, EC 2.1.2.1). Catalysed by glycine hydroxymethyltransferase: glyA.
Uroporphyrinogen I <=> Coproporphyrinogen I. Uroporphyrinogen I <=> Coproporphyrinogen I + 4 CO2 (R04972, EC 4.1.1.37). Catalysed by uroporphyrinogen decarboxylase: hemE.
Heme <=> Heme O. Heme + H2O + trans,trans-Farnesyl diphosphate <=> Heme O + Diphosphate (R07411, EC 2.5.1.141). Catalysed by heme o synthase: RMB_05705.
Heme O <=> Heme A. Heme O + H2O + 2 Acceptor <=> Heme A + 2 Reduced acceptor (R07412, EC 1.17.99.9). Catalysed by heme a synthase: RMB_06430.
UMP <=> UTP. UTP + H2O <=> UMP + Diphosphate (R00662, EC 3.6.1.-). Catalysed by nucleoside triphosphate pyrophosphatase: RMB_06765.
Thiamin diphosphate <=> Thiamin triphosphate. Thiamin diphosphate + ADP <=> Thiamin triphosphate + AMP (R11319, EC 2.7.4.3). Catalysed by adenylate kinase: adk.
Inositol 1-phosphate <=> myo-Inositol. Inositol 1-phosphate + H2O <=> myo-Inositol + Orthophosphate (R01185, EC 3.1.3.25). Catalysed by myo-inositol-1(or 4)-monophosphatase: RMB_06540.
2-Polyprenyl-6-methoxyphenol <=> 2-Polyprenyl-6-methoxy-1,4-benzoquinone. 2-Polyprenyl-6-methoxyphenol + Oxygen <=> 2-Polyprenyl-6-methoxy-1,4-benzoquinone + H2O (R08773, EC 1.14.13.-). Catalysed by 2-octaprenyl-6-methoxyphenol hydroxylase: RMB_03715.
2-Polyprenyl-6-methoxy-1,4-benzoquinone <=> 2-Polyprenyl-3-methyl-6-methoxy-1,4-benzoquinone. 2-Polyprenyl-6-methoxy-1,4-benzoquinone + S-Adenosyl-L-methionine <=> 2-Polyprenyl-3-methyl-6-methoxy-1,4-benzoquinone + S-Adenosyl-L-homocysteine (R08774). Catalysed by demethylmenaquinone methyltransferase / 2-methoxy-6-polyprenyl-1,4-benzoquinol methylase: ubiE.
2-Polyprenyl-3-methyl-6-methoxy-1,4-benzoquinone <=> 2-Polyprenyl-3-methyl-5-hydroxy-6-methoxy-1,4-benzoquinone. 2-Polyprenyl-3-methyl-6-methoxy-1,4-benzoquinone + Reduced acceptor + Oxygen <=> 2-Polyprenyl-3-methyl-5-hydroxy-6-methoxy-1,4-benzoquinone + Acceptor + H2O (R08775, EC 1.14.13.-). Catalysed by 3-demethoxyubiquinol 3-hydroxylase: RMB_01375.
Links Ubiquinol and Ubiquinone. 2 Ubiquinol + Oxygen + 4 H+ <=> 2 Ubiquinone + 2 H2O + 4 H+ (R11325, EC 7.1.1.7). Catalysed by cytochrome bd ubiquinol oxidase subunit I: RMB_01580; cytochrome bd ubiquinol oxidase subunit II: RMB_01585.
meso-2,6-Diaminoheptanedioate <=> UDP-N-acetylmuramoyl-L-alanyl-gamma-D-glutamyl-meso-2,6-diaminopimelate. ATP + UDP-N-acetylmuramoyl-L-alanyl-D-glutamate + meso-2,6-Diaminoheptanedioate <=> ADP + Orthophosphate + UDP-N-acetylmuramoyl-L-alanyl-gamma-D-glutamyl-meso-2,6-diaminopimelate (R02788, EC 6.3.2.13). Catalysed by UDP-N-acetylmuramoyl-L-alanyl-D-glutamate--2,6-diaminopimelate ligase: murE (RMB_03405).
UDP-N-acetylmuramoyl-L-alanyl-gamma-D-glutamyl-meso-2,6-diaminopimelate <=> UDP-N-acetylmuramoyl-L-alanyl-D-glutamyl-6-carboxy-L-lysyl-D-alanyl-D-alanine. ATP + UDP-N-acetylmuramoyl-L-alanyl-gamma-D-glutamyl-meso-2,6-diaminopimelate + D-Alanyl-D-alanine <=> ADP + Orthophosphate + UDP-N-acetylmuramoyl-L-alanyl-D-glutamyl-6-carboxy-L-lysyl-D-alanyl-D-alanine (R04617, EC 6.3.2.10). Catalysed by UDP-N-acetylmuramoyl-tripeptide--D-alanyl-D-alanine ligase: RMB_03410.
UDP-N-acetylmuramoyl-L-alanyl-D-glutamyl-6-carboxy-L-lysyl-D-alanyl-D-alanine <=> Undecaprenyl-diphospho-N-acetylmuramoyl-L-alanyl-D-glutamyl-meso-2,6-diaminopimeloyl-D-alanyl-D-alanine. UDP-N-acetylmuramoyl-L-alanyl-D-glutamyl-6-carboxy-L-lysyl-D-alanyl-D-alanine + di-trans,poly-cis-Undecaprenyl phosphate <=> UMP + Undecaprenyl-diphospho-N-acetylmuramoyl-L-alanyl-D-glutamyl-meso-2,6-diaminopimeloyl-D-alanyl-D-alanine (R05630, EC 2.7.8.13). Catalysed by phospho-N-acetylmuramoyl-pentapeptide-transferase: mraY (RMB_03415).
Undecaprenyl-diphospho-N-acetylmuramoyl-L-alanyl-D-glutamyl-meso-2,6-diaminopimeloyl-D-alanyl-D-alanine <=> Undecaprenyl-diphospho-N-acetylmuramoyl-(N-acetylglucosamine)-L-alanyl-D-glutamyl-meso-2,6-diaminopimeloyl-D-alanyl-D-alanine. Undecaprenyl-diphospho-N-acetylmuramoyl-L-alanyl-D-glutamyl-meso-2,6-diaminopimeloyl-D-alanyl-D-alanine + UDP-N-acetyl-alpha-D-glucosamine <=> Undecaprenyl-diphospho-N-acetylmuramoyl-(N-acetylglucosamine)-L-alanyl-D-glutamyl-meso-2,6-diaminopimeloyl-D-alanyl-D-alanine + UDP (R05032, EC 2.4.1.227). Catalysed by UDP-N-acetylglucosamine--N-acetylmuramyl-(pentapeptide) pyrophosphoryl-undecaprenol N-acetylglucosamine transferase: murG (RMB_05200).
Cellobiose <=> D-Glucose. Cellobiose + H2O <=> 2 D-Glucose (R00306, EC 3.2.1.21). Catalysed by beta-glucosidase: RMB_02475.
Cellodextrin <=> Cellobiose. Cellodextrin + (n-2) H2O <=> (n-2) D-Glucose + Cellobiose (R02887, EC 3.2.1.21). Catalysed by beta-glucosidase: RMB_02475.
beta-D-Glucoside <=> D-Glucose. beta-D-Glucoside + H2O <=> D-Glucose + ROH (R03527, EC 3.2.1.21). Catalysed by beta-glucosidase: RMB_02475.
NAD+ <=> NADP+. ATP + NAD+ <=> ADP + NADP+ (R00104, EC 2.7.1.23). Catalysed by NAD+ kinase: ppnK (RMB_04965).
NAD+ <=> NADP+. NADPH + NAD+ + H+ <=> NADP+ + NADH + H+ (R13176, EC 7.1.1.1). Catalysed by proton-translocating NAD(P)+ transhydrogenase subunit alpha: RMB_07255, RMB_07260; proton-translocating NAD(P)+ transhydrogenase subunit beta: RMB_00625.
dGDP <=> dGMP. ATP + dGMP <=> ADP + dGDP (R02090, EC 2.7.4.8). Catalysed by guanylate kinase: gmk.
dCDP <=> dCMP. ATP + dCMP <=> ADP + dCDP (R01665, EC 2.7.4.25). Catalysed by CMP/dCMP kinase: cmk.
L-Alanine <=> D-Alanine (R00401, EC 5.1.1.1). Catalysed by alanine racemase: alr (RMB_00525).
dTTP <=> dTMP. dTTP + H2O <=> dTMP + Diphosphate (R11323, EC 3.6.1.-). Catalysed by nucleoside triphosphate pyrophosphatase: RMB_06765.
Biotin <=> Biotinyl-5'-AMP. ATP + Biotin <=> Diphosphate + Biotinyl-5'-AMP (R01074, EC 6.3.4.15). Catalysed by BirA family transcriptional regulator, biotin operon repressor / biotin---[acetyl-CoA-carboxylase] ligase: RMB_04585.
Biotinyl-5'-AMP <=> Holo-[carboxylase]. Biotinyl-5'-AMP + Apo-[carboxylase] <=> AMP + Holo-[carboxylase] (R05145, EC 6.3.4.15). Catalysed by BirA family transcriptional regulator, biotin operon repressor / biotin---[acetyl-CoA-carboxylase] ligase: RMB_04585.
4a-Hydroxytetrahydrobiopterin <=> Dihydrobiopterin. 4a-Hydroxytetrahydrobiopterin <=> Dihydrobiopterin + H2O (R04734, EC 4.2.1.96). Catalysed by 4a-hydroxytetrahydrobiopterin dehydratase: RMB_06570.
Naringenin <=> Naringenin 7-O-beta-D-glucoside. Naringenin 7-O-beta-D-glucoside + H2O <=> Naringenin + beta-D-Glucose (R13081, EC 3.2.1.21). Catalysed by beta-glucosidase: RMB_02475.
(S)-4-Hydroxymandelonitrile <=> Dhurrin. Dhurrin + H2O <=> (S)-4-Hydroxymandelonitrile + beta-D-Glucose (R10035, EC 3.2.1.21). Catalysed by beta-glucosidase: RMB_02475.
Reduced FMN <=> Prenylated FMNH2. Dimethylallyl phosphate + Reduced FMN <=> Prenylated FMNH2 + Orthophosphate (R11225, EC 2.5.1.129). Catalysed by flavin prenyltransferase: RMB_03940.
myo-Inositol 4-phosphate <=> myo-Inositol. myo-Inositol 4-phosphate + H2O <=> myo-Inositol + Orthophosphate (R01186, EC 3.1.3.25). Catalysed by myo-inositol-1(or 4)-monophosphatase: RMB_06540.
3'-Phosphoadenylyl sulfate <=> Adenylyl sulfate. 3'-Phosphoadenylyl sulfate + H2O <=> Adenylyl sulfate + Orthophosphate (R00508, EC 3.1.3.7). Catalysed by 3'(2'), 5'-bisphosphate nucleotidase: RMB_06085.
sn-Glycerol 3-phosphate <=> Glycerone phosphate. sn-Glycerol 3-phosphate + NAD+ <=> Glycerone phosphate + NADH + H+ (R00842, EC 1.1.1.94). Catalysed by glycerol-3-phosphate dehydrogenase (NAD(P)+): gpsA (RMB_04955).
sn-Glycerol 3-phosphate <=> Glycerone phosphate. sn-Glycerol 3-phosphate + NADP+ <=> Glycerone phosphate + NADPH + H+ (R00844, EC 1.1.1.94). Catalysed by glycerol-3-phosphate dehydrogenase (NAD(P)+): gpsA.
Phosphatidylethanolamine <=> Phosphatidate. Phosphatidylethanolamine + H2O <=> Ethanolamine + Phosphatidate (R02051, EC 3.1.4.4). Catalysed by phospholipase D: RMB_06790.
CDP-diacylglycerol <=> Phosphatidylglycerophosphate. CDP-diacylglycerol + sn-Glycerol 3-phosphate <=> CMP + Phosphatidylglycerophosphate (R01801, EC 2.7.8.5). Catalysed by CDP-diacylglycerol---glycerol-3-phosphate 3-phosphatidyltransferase: RMB_00055.
Phosphatidylglycerophosphate <=> Phosphatidylglycerol. Phosphatidylglycerophosphate + H2O <=> Phosphatidylglycerol + Orthophosphate (R02029, EC 3.1.3.27). Catalysed by phosphatidylglycerophosphatase A: RMB_02105.
CDP-diacylglycerol + Phosphatidylglycerol <=> Cardiolipin. Phosphatidylglycerol + CDP-diacylglycerol <=> Cardiolipin + CMP (R02030, EC 2.7.8.41). Catalysed by cardiolipin synthase (CMP-forming): RMB_00055.
Cys-Gly <=> Glycine + L-Cysteine. Cys-Gly + H2O <=> L-Cysteine + Glycine (R00899, EC 3.4.11.1). Catalysed by leucyl aminopeptidase: RMB_01055.
Glutathione <=> R-S-Glutathione. RX + Glutathione <=> Halide + R-S-Glutathione (R03522, EC 2.5.1.18). Catalysed by glutathione S-transferase: RMB_04615.
R-S-Cysteinylglycine <=> S-Substituted L-cysteine. R-S-Cysteinylglycine + H2O <=> S-Substituted L-cysteine + Glycine (R04951, EC 3.4.11.1). Catalysed by leucyl aminopeptidase: RMB_01055.
ITP <=> IDP. ATP + IDP <=> ADP + ITP (R00722, EC 2.7.4.6). Catalysed by nucleoside-diphosphate kinase: ndk.
Acyl-[acyl-carrier protein] <=> trans-2,3-Dehydroacyl-[acyl-carrier protein]. Acyl-[acyl-carrier protein] + NADP+ <=> trans-2,3-Dehydroacyl-[acyl-carrier protein] + NADPH + H+ (R01404, EC 1.3.1.10). Catalysed by enoyl-[acyl-carrier protein] reductase I: RMB_05565.
3-Oxoacyl-[acyl-carrier protein] <=> (3R)-3-Hydroxyacyl-[acyl-carrier protein]. (3R)-3-Hydroxyacyl-[acyl-carrier protein] + NADP+ <=> 3-Oxoacyl-[acyl-carrier protein] + NADPH + H+ (R02767, EC 1.1.1.100). Catalysed by 3-oxoacyl-[acyl-carrier protein] reductase: fabG.
(3R)-3-Hydroxyacyl-[acyl-carrier protein] <=> trans-2,3-Dehydroacyl-[acyl-carrier protein]. (3R)-3-Hydroxyacyl-[acyl-carrier protein] <=> trans-2,3-Dehydroacyl-[acyl-carrier protein] + H2O (R10208, EC 4.2.1.59). Catalysed by 3-hydroxyacyl-[acyl-carrier-protein] dehydratase: fabZ.
UDP-N-acetylmuramoyl-L-alanine <=> UDP-N-acetylmuramoyl-L-alanyl-D-glutamate. ATP + UDP-N-acetylmuramoyl-L-alanine + D-Glutamate <=> ADP + Orthophosphate + UDP-N-acetylmuramoyl-L-alanyl-D-glutamate (R02783, EC 6.3.2.9). Catalysed by UDP-N-acetylmuramoylalanine--D-glutamate ligase: murD (RMB_05210).
UDP-N-acetylmuramoyl-L-alanyl-gamma-D-glutamyl-L-lysine <=> UDPMurNAc(oyl-L-Ala-D-gamma-Glu-L-Lys-D-Ala-D-Ala). ATP + UDP-N-acetylmuramoyl-L-alanyl-gamma-D-glutamyl-L-lysine + D-Alanyl-D-alanine <=> ADP + Orthophosphate + UDPMurNAc(oyl-L-Ala-D-gamma-Glu-L-Lys-D-Ala-D-Ala) (R04573, EC 6.3.2.10). Catalysed by UDP-N-acetylmuramoyl-tripeptide--D-alanyl-D-alanine ligase: RMB_03410.
UDPMurNAc(oyl-L-Ala-D-gamma-Glu-L-Lys-D-Ala-D-Ala) <=> MurAc(oyl-L-Ala-D-gamma-Glu-L-Lys-D-Ala-D-Ala)-diphospho-undecaprenol. UDPMurNAc(oyl-L-Ala-D-gamma-Glu-L-Lys-D-Ala-D-Ala) + di-trans,poly-cis-Undecaprenyl phosphate <=> UMP + MurAc(oyl-L-Ala-D-gamma-Glu-L-Lys-D-Ala-D-Ala)-diphospho-undecaprenol (R05629, EC 2.7.8.13). Catalysed by phospho-N-acetylmuramoyl-pentapeptide-transferase: mraY.
MurAc(oyl-L-Ala-D-gamma-Glu-L-Lys-D-Ala-D-Ala)-diphospho-undecaprenol <=> Undecaprenyl-diphospho-N-acetylmuramoyl-(N-acetylglucosamine)-L-alanyl-gamma-D-glutamyl-L-lysyl-D-alanyl-D-alanine. MurAc(oyl-L-Ala-D-gamma-Glu-L-Lys-D-Ala-D-Ala)-diphospho-undecaprenol + UDP-N-acetyl-alpha-D-glucosamine <=> Undecaprenyl-diphospho-N-acetylmuramoyl-(N-acetylglucosamine)-L-alanyl-gamma-D-glutamyl-L-lysyl-D-alanyl-D-alanine + UDP (R05662, EC 2.4.1.227). Catalysed by UDP-N-acetylglucosamine--N-acetylmuramyl-(pentapeptide) pyrophosphoryl-undecaprenol N-acetylglucosamine transferase: murG.
UDP-N-acetylmuramoyl-L-alanine <=> UDP-N-acetylmuramate. ATP + UDP-N-acetylmuramate + L-Alanine <=> ADP + Orthophosphate + UDP-N-acetylmuramoyl-L-alanine (R03193, EC 6.3.2.8). Catalysed by UDP-N-acetylmuramate--alanine ligase: murC (RMB_06485).
3-Carboxy-cis,cis-muconate <=> 3,4-Dihydroxybenzoate. 3,4-Dihydroxybenzoate + Oxygen <=> 3-Carboxy-cis,cis-muconate (R01631, EC 1.13.11.3). Catalysed by protocatechuate 3,4-dioxygenase, beta subunit: RMB_05300.
D-Allose 6-phosphate <=> D-Allulose 6-phosphate (R09030, EC 5.3.1.6). Catalysed by ribose 5-phosphate isomerase B: RMB_06075.
Glutaminyl-tRNA <=> L-Glutamyl-tRNA(Gln). Glutaminyl-tRNA + L-Glutamate + Orthophosphate + ADP <=> L-Glutamyl-tRNA(Gln) + L-Glutamine + ATP + H2O (R03905, EC 6.3.5.7). Catalysed by aspartyl-tRNA(Asn)/glutamyl-tRNA(Gln) amidotransferase subunit A: gatA (RMB_01100); aspartyl-tRNA(Asn)/glutamyl-tRNA(Gln) amidotransferase subunit B: gatB (RMB_01095); aspartyl-tRNA(Asn)/glutamyl-tRNA(Gln) amidotransferase subunit C: gatC (RMB_01105).
O-1-Alk-1-enyl-2-acyl-sn-glycero-3-phosphoethanolamine <=> 2-Acyl-1-(1-alkenyl)-sn-glycero-3-phosphate. O-1-Alk-1-enyl-2-acyl-sn-glycero-3-phosphoethanolamine + H2O <=> 2-Acyl-1-(1-alkenyl)-sn-glycero-3-phosphate + Ethanolamine (R07385, EC 3.1.4.4). Catalysed by phospholipase D: RMB_06790.
L-Selenomethionine <=> Selenomethionyl-tRNA(Met). ATP + L-Selenomethionine + tRNA(Met) <=> AMP + Diphosphate + Selenomethionyl-tRNA(Met) (R04773, EC 6.1.1.10). Catalysed by methionyl-tRNA synthetase: RMB_02675.
Linamarin <=> Acetone cyanohydrin. Linamarin + H2O <=> Acetone cyanohydrin + beta-D-Glucose (R10040, EC 3.2.1.21). Catalysed by beta-glucosidase: RMB_02475.
(S)-2-Aminobutanoate <=> 2-Oxobutanoate. (S)-2-Aminobutanoate + 2-Oxoglutarate <=> 2-Oxobutanoate + L-Glutamate (R10991, EC 2.6.1.42). Catalysed by branched-chain amino acid aminotransferase: RMB_05065.
H. pylori KDO2-lipid IVA <=> Stearoyl-KDO2-lipid IVA. Octadecanoyl-[acyl-carrier protein] + H. pylori KDO2-lipid IVA <=> Stearoyl-KDO2-lipid IVA + Acyl-carrier protein (R12193, EC 2.3.1.-). Catalysed by Kdo2-lipid IVA lauroyltransferase/acyltransferase: RMB_02455.
Daidzin <=> Daidzein. Daidzin + H2O <=> Daidzein + beta-D-Glucose (R13051, EC 3.2.1.21). Catalysed by beta-glucosidase: RMB_02475.
Acyl-[acyl-carrier protein] + Malonyl-[acyl-carrier protein] <=> 3-Oxoacyl-[acyl-carrier protein] + CO2 + Acyl-carrier protein (R02768, EC 2.3.1.179). Catalysed by 3-oxoacyl-[acyl-carrier-protein] synthase II: RMB_01985.

[Other genes on the map]
RMB_06355: Ubiquinol-cytochrome c reductase iron-sulfur subunit [K00411; EC 7.1.1.8]
RMB_06350: cytochrome b [K00412]
RMB_06340: cytochrome c1, heme protein precursor [K00413]
RMB_00140: Acyl-CoA desaturase 1 [K00507; EC 1.14.19.1]
RMB_00345: F0F1 ATP synthase subunit A [K02108]
RMB_00330: F0F1 ATP synthase subunit B [K02109]
RMB_00335: F0F1 ATP synthase subunit B' [K02109]
RMB_00340: F0F1 ATP synthase subunit C [K02110]
RMB_01735: F0F1 ATP synthase subunit alpha [K02111; EC 7.1.2.2, 7.2.2.1]
RMB_01745: F0F1 ATP synthase subunit beta [K02112; EC 7.1.2.2, 7.2.2.1]
RMB_01730: F0F1 ATP synthase subunit delta [K02113]
atpC (RMB_01750): F0F1 ATP synthase subunit epsilon [K02114]
RMB_01740: F0F1 ATP synthase subunit gamma [K02115]
RMB_06040: cytochrome C oxidase assembly protein [K02258]
RMB_05245: cytochrome c oxidase polypeptide I [K02274; EC 7.1.1.9]
RMB_05235: cytochrome c oxidase polypeptide II [K02275; EC 7.1.1.9]
RMB_01380: cytochrome c oxidase subunit III [K02276; EC 7.1.1.9]
RMB_03675: penicillin-binding protein [K03587; EC 3.4.16.4]
RMB_01700: penicillin-binding protein 1A [K05366; EC 2.4.99.28, 3.4.16.4]
RMB_03690: penicillin-binding protein [K05515; EC 3.4.16.4]
RMB_05335: penicillin-binding protein dacF [K07258; EC 3.4.16.4]
RMB_06455: cytochrome c [K08738]

[Modules complete in this genome]
Pyrimidine ribonucleotide biosynthesis, UMP => UDP/UTP,CDP/CTP (M00052)
Deoxyribonucleotide biosynthesis, ADP/GDP/CDP/UDP => dATP/dGTP/dCTP/dUTP (M00053)
NADH:quinone oxidoreductase, prokaryotes (M00144)
Succinate dehydrogenase, prokaryotes (M00149)
Citrate cycle, first carbon oxidation, oxaloacetate => 2-oxoglutarate (M00010)
Citrate cycle, second carbon oxidation, 2-oxoglutarate => oxaloacetate (M00011)
PRPP biosynthesis, ribose-5P => PRPP (M00005)
Citrate cycle (TCA cycle, Krebs cycle) (M00009)
Cytochrome bc1 complex respiratory unit (M00151)
Cytochrome c oxidase, prokaryotes (M00155)
F-type ATPase, prokaryotes and chloroplasts (M00157)
Fatty acid biosynthesis, elongation (M00083)
Pyruvate oxidation, pyruvate => acetyl-CoA (M00307)
Phosphatidylethanolamine (PE) biosynthesis, PA => PS => PE (M00093)
CAM (Crassulacean acid metabolism), light (M00169)
Lipoic acid biosynthesis, plants and bacteria, octanoyl-ACP => dihydrolipoyl-E2/H (M00881)
Pyrimidine deoxyribonucleotide biosynthesis, UDP => dTTP (M00938)
PreQ1 biosynthesis, GTP => 7-Aminomethyl-7-deazaguanine (M00988)
